Purine and Pyrimidine Biosynthesis in an organism or community that the file does not name
Subsystem of iABA974 (AzizBenA/iABA974_SoF1_GEM), a genome-scale metabolic model of an organism or community that the file does not name. It holds 24 reactions and 27 genes.
The model file names no subsystems; reactions are grouped by the subsystem or pathway that their identifiers have in BiGG, VMH, KEGG or MetaCyc, so a group may be only a fragment of its pathway.

reaction | equation | compartment | EC | gene rule | PMID
Adenylosuccinate synthase | L-Aspartate + GTP + IMP → N6-(1,2-Dicarboxyethyl)-AMP + GDP + 2 H+ + Phosphate | cytosol | 6.3.4.4 | AAFOLC_02965 | -
Adenylsuccinate lyase | N6-(1,2-Dicarboxyethyl)-AMP ⇌ AMP + Fumarate | cytosol | 4.3.2.2 | AAFOLC_14485 | -
Adenylosuccinate lyase | (S)-2-[5-Amino-1-(5-phospho-D-ribosyl)imidazole-4-carboxamido]succinate ⇌ 5-Amino-1-(5-Phospho-D-ribosyl)imidazole-4-carboxamide + Fumarate | cytosol | 4.3.2.2 | AAFOLC_14485 | -
Phosphoribosylaminoimidazolecarboxamide formyltransferase | 10-Formyltetrahydrofolate + 5-Amino-1-(5-Phospho-D-ribosyl)imidazole-4-carboxamide ⇌ 5-Formamido-1-(5-phospho-D-ribosyl)imidazole-4-carboxamide + 5,6,7,8-Tetrahydrofolate | cytosol | 2.1.2.3 | AAFOLC_02950 | -
IMP cyclohydrolase | H2O + IMP ⇌ 5-Formamido-1-(5-phospho-D-ribosyl)imidazole-4-carboxamide | cytosol | 2.1.2.3, 3.5.4.10 | AAFOLC_02950 | -
Phosphoribosylglycinamide formyltransferase | 10-Formyltetrahydrofolate + N1-(5-Phospho-D-ribosyl)glycinamide ⇌ N2-Formyl-N1-(5-phospho-D-ribosyl)glycinamide + H+ + 5,6,7,8-Tetrahydrofolate | cytosol | 2.1.2.2 | AAFOLC_01375 or AAFOLC_01380 | -
Phosphoribosylformylglycinamidine synthase | ATP + N2-Formyl-N1-(5-phospho-D-ribosyl)glycinamide + L-Glutamine + H2O → ADP + 2-(Formamido)-N1-(5-phospho-D-ribosyl)acetamidine + L-Glutamate + H+ + Phosphate | cytosol | 6.3.5.3 | AAFOLC_14460 or AAFOLC_14465 or (AAFOLC_14460 and AAFOLC_14465) | -
Phosphoribosylaminoimidazole synthase | ATP + 2-(Formamido)-N1-(5-phospho-D-ribosyl)acetamidine → ADP + 5-amino-1-(5-phospho-D-ribosyl)imidazole + 2 H+ + Phosphate | cytosol | 6.3.3.1 | AAFOLC_01380 | -
Phosphoribosylaminoimidazole carboxylase | 5-amino-1-(5-phospho-D-ribosyl)imidazole + ATP + Bicarbonate → 5-phosphoribosyl-5-carboxyaminoimidazole + ADP + H+ + Phosphate | cytosol | 6.3.4.18 | AAFOLC_09195 | -
Phosphoribosylaminoimidazole carboxylase (mutase rxn) | 5-amino-1-(5-phospho-D-ribosyl)imidazole-4-carboxylate ⇌ 5-phosphoribosyl-5-carboxyaminoimidazole | cytosol | 5.4.99.18 | AAFOLC_09200 | -
Fumarate dependent DHORD | (S)-Dihydroorotate + Fumarate → Orotate + Succinate | cytosol | 1.3.98.1 | - | -
Orotate phosphoribosyltransferase | Orotidine 5'-phosphate + Diphosphate ⇌ Orotate + 5-Phospho-alpha-D-ribose 1-diphosphate | cytosol | 2.4.2.10 | AAFOLC_02440 | -
Glutamine phosphoribosyldiphosphate amidotransferase | L-Glutamine + H2O + 5-Phospho-alpha-D-ribose 1-diphosphate → L-Glutamate + Diphosphate + 5-Phospho-beta-D-ribosylamine | cytosol | 2.4.2.14 | AAFOLC_09225 | -
Phosphoribosylglycinamide synthase | ATP + Glycine + 5-Phospho-beta-D-ribosylamine ⇌ ADP + N1-(5-Phospho-D-ribosyl)glycinamide + H+ + Phosphate | cytosol | 6.3.4.13 | AAFOLC_01380 or AAFOLC_08280 | -
Aspartate carbamoyltransferase | L-Aspartate + Carbamoyl phosphate → N-Carbamoyl-L-aspartate + H+ + Phosphate | cytosol | 2.1.3.2 | AAFOLC_13070 or (AAFOLC_13065 and AAFOLC_13070) | -
Dihydroorotase | (S)-Dihydroorotate + H2O ⇌ N-Carbamoyl-L-aspartate + H+ | cytosol | 3.5.2.3 | AAFOLC_06120 or AAFOLC_08655 or AAFOLC_11165 or AAFOLC_13065 | -
CTP synthase (glutamine) | ATP + L-Glutamine + H2O + UTP → ADP + CTP + L-Glutamate + 2 H+ + Phosphate | cytosol | 6.3.4.2 | AAFOLC_15605 | -
IMP dehydrogenase | H2O + IMP + NAD+ → H+ + NADH + Xanthosine 5'-phosphate | cytosol | 1.1.1.205 | AAFOLC_04905 | -
GMP synthase | ATP + Ammonium + Xanthosine 5'-phosphate → AMP + GMP + 2 H+ + Diphosphate | cytosol | 6.3.5.2 | AAFOLC_08880 | -
Guanylate kinase  GMPdATP | DATP + GMP ⇌ DADP + GDP | cytosol | 2.7.4.8 | AAFOLC_04925 | -
GMP synthase | ATP + L-Glutamine + H2O + Xanthosine 5'-phosphate → AMP + L-Glutamate + GMP + 2 H+ + Diphosphate | cytosol | 6.3.5.2 | AAFOLC_02055 or AAFOLC_08880 | -
Orotidine-5'-phosphate decarboxylase | H+ + Orotidine 5'-phosphate → CO2 + UMP | cytosol | 4.1.1.23 | AAFOLC_05775 | -
Phosphoribosylaminoimidazolesuccinocarboxamide synthase | 5-amino-1-(5-phospho-D-ribosyl)imidazole-4-carboxylate + L-Aspartate + ATP → (S)-2-[5-Amino-1-(5-phospho-D-ribosyl)imidazole-4-carboxamido]succinate + ADP + H+ + Phosphate | cytosol | 6.3.2.6 | AAFOLC_14445 | -
YUMP synthetase | Alpha-D-Ribose 5-phosphate + Uracil ⇌ H2O + Pseudouridine 5 phosphate | cytosol | - | AAFOLC_04045 or (AAFOLC_00720 and AAFOLC_06605) | -